Vitamin B6 metabolism in an organism or community that the file does not name
Subsystem of 1334_or_mb1_mdr_rdr_dp_mb2_lib_bz_fix (JorgeAEP/JorgeEspejel_MasterThesis), a genome-scale metabolic model of an organism or community that the file does not name. It holds 3 reactions and 2 genes.
The model file names no subsystems; reactions are grouped by the subsystem or pathway that their identifiers have in BiGG, VMH, KEGG or MetaCyc, so a group may be only a fragment of its pathway.

reaction | equation | compartment | EC | gene rule | PMID
Pyridoxamine-pyruvic transaminase | Pyridoxamine + Pyruvate ⇌ L-Alanine + Pyridoxal | cytosol | - | - | -
Pyridoxine:NADP+ 4-oxidoreductase | H+ + Nicotinamide adenine dinucleotide phosphate - reduced + Pyridoxal → Nicotinamide adenine dinucleotide phosphate + Pyridoxine | cytosol | 1.1.1.65 | BIPGIN_02015 | -
Pyridoxine oxidase | O2 + Pyridoxine → Hydrogen peroxide + Pyridoxal | cytosol | 1.1.3.12, 1.4.3.5 | BIPGIN_00011 | -